Pathway: Biosynthesis of cofactors - Kaistella faecalis
KEGG pathway cfae01240
Organism: Kaistella faecalis (Prokaryotes > Bacteria > Bacteroidota > Kaistella)
Projected from a reference pathway through KEGG orthologs, so not all of it need apply to this organism.
Class: Pathway map

Heme biosynthesis, plants and bacteria, glutamate => heme (module M00121, complete in this genome)
Step 1: L-Glutamate => L-Glutamyl-tRNA(Glu). tRNA(Glu) + L-Glutamate + ATP <=> L-Glutamyl-tRNA(Glu) + Diphosphate + AMP (R05578, EC 6.1.1.17, 6.1.1.24). Catalysed by glutamyl-tRNA synthetase: gltX (LL667_04150).
Step 2: L-Glutamyl-tRNA(Glu) => (S)-4-Amino-5-oxopentanoate. L-Glutamyl-tRNA(Glu) + NADPH + H+ <=> (S)-4-Amino-5-oxopentanoate + tRNA(Glu) + NADP+ (R04109, EC 1.2.1.70). Catalysed by glutamyl-tRNA reductase: hemA (LL667_07090).
Step 3: (S)-4-Amino-5-oxopentanoate => 5-Aminolevulinate. 5-Aminolevulinate <=> (S)-4-Amino-5-oxopentanoate (R02272, EC 5.4.3.8). Catalysed by glutamate-1-semialdehyde 2,1-aminomutase: hemL (LL667_03860).
Step 4: 5-Aminolevulinate => Porphobilinogen. 2 5-Aminolevulinate <=> Porphobilinogen + 2 H2O (R00036, EC 4.2.1.24). Catalysed by porphobilinogen synthase: hemB (LL667_09415).
Step 5: Porphobilinogen => Hydroxymethylbilane. 4 Porphobilinogen + H2O <=> Hydroxymethylbilane + 4 Ammonia (R00084, EC 2.5.1.61). Catalysed by hydroxymethylbilane synthase: hemC (LL667_07085).
Step 6: Hydroxymethylbilane => Uroporphyrinogen III. Hydroxymethylbilane <=> Uroporphyrinogen III + H2O (R03165, EC 4.2.1.75). Catalysed by uroporphyrinogen-III synthase: LL667_06190, LL667_07080.
Step 7: Uroporphyrinogen III => Coproporphyrinogen III. Uroporphyrinogen III <=> Coproporphyrinogen III + 4 CO2 (R03197, EC 4.1.1.37). Catalysed by uroporphyrinogen decarboxylase: hemE (LL667_07075).
Step 8: Coproporphyrinogen III => Protoporphyrinogen IX. Coproporphyrinogen III + 2 S-Adenosyl-L-methionine <=> Protoporphyrinogen IX + 2 CO2 + 2 L-Methionine + 2 5'-Deoxyadenosine (R06895, EC 1.3.98.3). Catalysed by oxygen-independent coproporphyrinogen III oxidase: hemN (LL667_10605).
Step 9: Protoporphyrinogen IX => Protoporphyrin. Protoporphyrinogen IX + 3 Acceptor <=> Protoporphyrin + 3 Reduced acceptor (R12605, EC 1.3.99.-). Catalysed by protoporphyrinogen IX oxidase: LL667_11035.
Step 10: Protoporphyrin => Heme. Protoporphyrin + Fe2+ <=> Heme + 2 H+ (R00310, EC 4.98.1.1). Catalysed by protoporphyrin/coproporphyrin ferrochelatase: hemH (LL667_08765).

Tetrahydrofolate biosynthesis, GTP => THF (module M00126, complete in this genome)
Step 1: GTP => Formamidopyrimidine nucleoside triphosphate. GTP + H2O <=> Formamidopyrimidine nucleoside triphosphate (R00428, EC 3.5.4.16). Catalysed by GTP cyclohydrolase IA: folE (LL667_08540).
Step 2: Formamidopyrimidine nucleoside triphosphate => 2,5-Diaminopyrimidine nucleoside triphosphate. Formamidopyrimidine nucleoside triphosphate + H2O <=> 2,5-Diaminopyrimidine nucleoside triphosphate + Formate (R05046, EC 3.5.4.16). Catalysed by GTP cyclohydrolase IA: folE.
Step 3: 2,5-Diaminopyrimidine nucleoside triphosphate <=> 2,5-Diamino-6-(5'-triphosphoryl-3',4'-trihydroxy-2'-oxopentyl)-amino-4-oxopyrimidine (R05048, EC 3.5.4.16). Catalysed by GTP cyclohydrolase IA: folE.
Step 4: 2,5-Diamino-6-(5'-triphosphoryl-3',4'-trihydroxy-2'-oxopentyl)-amino-4-oxopyrimidine => 7,8-Dihydroneopterin 3'-triphosphate. 7,8-Dihydroneopterin 3'-triphosphate + H2O <=> 2,5-Diamino-6-(5'-triphosphoryl-3',4'-trihydroxy-2'-oxopentyl)-amino-4-oxopyrimidine (R04639, EC 3.5.4.16). Catalysed by GTP cyclohydrolase IA: folE.
Step 5: 7,8-Dihydroneopterin 3'-triphosphate => Dihydroneopterin phosphate. Reaction R04638. No gene is listed for this step.
Step 6: Dihydroneopterin phosphate => 7,8-Dihydroneopterin. Reaction R04621. No gene is listed for this step.
- Alternative to steps 5-6: 7,8-Dihydroneopterin 3'-triphosphate => 7,8-Dihydroneopterin. 7,8-Dihydroneopterin 3'-triphosphate + 3 H2O <=> 7,8-Dihydroneopterin + 3 Orthophosphate (R04620, EC 3.1.3.1). Catalysed by alkaline phosphatase: LL667_03900.
Step 7: 7,8-Dihydroneopterin => 6-(Hydroxymethyl)-7,8-dihydropterin. 7,8-Dihydroneopterin <=> Glycolaldehyde + 6-(Hydroxymethyl)-7,8-dihydropterin (R03504, EC 4.1.2.25). Catalysed by 7,8-dihydroneopterin aldolase/epimerase/oxygenase: folB (LL667_08800).
Step 8: 6-(Hydroxymethyl)-7,8-dihydropterin => 6-Hydroxymethyl-7,8-dihydropterin diphosphate. ATP + 6-(Hydroxymethyl)-7,8-dihydropterin <=> AMP + 6-Hydroxymethyl-7,8-dihydropterin diphosphate (R03503, EC 2.7.6.3). Catalysed by 2-amino-4-hydroxy-6-hydroxymethyldihydropteridine diphosphokinase: folK (LL667_04280).
Step 9: From the product of step 7: 6-(Hydroxymethyl)-7,8-dihydropterin => Dihydropteroate. 6-(Hydroxymethyl)-7,8-dihydropterin + 4-Aminobenzoate <=> Dihydropteroate + H2O (R03066, EC 2.5.1.15). Catalysed by dihydropteroate synthase: folP (LL667_01465).
Step 10: From the product of step 8: 6-Hydroxymethyl-7,8-dihydropterin diphosphate => Dihydropteroate. 6-Hydroxymethyl-7,8-dihydropterin diphosphate + 4-Aminobenzoate <=> Diphosphate + Dihydropteroate (R03067, EC 2.5.1.15). Catalysed by dihydropteroate synthase: folP.
Step 11: Dihydropteroate => Dihydrofolate. ATP + Dihydropteroate + L-Glutamate <=> ADP + Orthophosphate + Dihydrofolate (R02237, EC 6.3.2.12, 6.3.2.17). Catalysed by dihydrofolate synthase / folylpolyglutamate synthase: LL667_07205.
Step 12: Dihydrofolate <=> Tetrahydrofolate. Tetrahydrofolate + NAD+ <=> Dihydrofolate + NADH + H+ (R00936, EC 1.5.1.3). Catalysed by dihydrofolate reductase: LL667_04350. Alternatively: Tetrahydrofolate + NADP+ <=> Dihydrofolate + NADPH + H+ (R00939, EC 1.5.1.3). Catalysed by dihydrofolate reductase: LL667_04350.

Pyrimidine ribonucleotide biosynthesis, UMP => UDP/UTP,CDP/CTP (module M00052, complete in this genome)
Step 1: UMP <=> UDP. ATP + UMP <=> ADP + UDP (R00158, EC 2.7.4.22). Catalysed by uridylate kinase: pyrH (LL667_00665).
Step 2: UDP <=> UTP. ATP + UDP <=> ADP + UTP (R00156, EC 2.7.4.6). Catalysed by nucleoside-diphosphate kinase: LL667_01040.
Step 3: UTP => CTP. ATP + UTP + Ammonia <=> ADP + Orthophosphate + CTP (R00571, EC 6.3.4.2). Catalysed by CTP synthase: LL667_08225. Alternatively: ATP + UTP + L-Glutamine + H2O <=> ADP + Orthophosphate + CTP + L-Glutamate (R00573, EC 6.3.4.2). Catalysed by CTP synthase: LL667_08225.
Step 4: CTP <=> CDP. ATP + CDP <=> ADP + CTP (R00570, EC 2.7.4.6). Catalysed by nucleoside-diphosphate kinase: LL667_01040.

NAD biosynthesis, aspartate => quinolinate => NAD (module M00115, complete in this genome)
Step 1: L-Aspartate => Iminoaspartate. L-Aspartate + Oxygen <=> Iminoaspartate + Hydrogen peroxide (R00481, EC 1.4.3.16). Catalysed by L-aspartate oxidase: nadB (LL667_05900).
Step 2: Iminoaspartate => Quinolinate. Quinolinate + 2 H2O + Orthophosphate <=> Iminoaspartate + Glycerone phosphate (R04292, EC 2.5.1.72). Catalysed by quinolinate synthase: nadA (LL667_08805).
Step 3: Quinolinate => Nicotinate D-ribonucleotide. Nicotinate D-ribonucleotide + Diphosphate + CO2 <=> Quinolinate + 5-Phospho-alpha-D-ribose 1-diphosphate (R03348, EC 2.4.2.19). Catalysed by nicotinate-nucleotide pyrophosphorylase (carboxylating): nadC (LL667_05905).
Step 4: Nicotinate D-ribonucleotide => Deamino-NAD+. ATP + Nicotinate D-ribonucleotide <=> Diphosphate + Deamino-NAD+ (R03005, EC 2.7.7.18). Catalysed by nicotinate-nucleotide adenylyltransferase: LL667_05405.
Step 5: Deamino-NAD+ => NAD+. ATP + Deamino-NAD+ + Ammonia <=> AMP + Diphosphate + NAD+ (R00189, EC 6.3.1.5). Catalysed by NAD+ synthase: nadE (LL667_03655).

Coenzyme A biosynthesis, pantothenate => CoA (module M00120, complete in this genome)
Step 1: Pantothenate => D-4'-Phosphopantothenate. ATP + Pantothenate <=> ADP + D-4'-Phosphopantothenate (R03018, EC 2.7.1.33). Catalysed by type III pantothenate kinase: LL667_07140.
Step 2: D-4'-Phosphopantothenate => (R)-4'-Phosphopantothenoyl-L-cysteine. CTP + D-4'-Phosphopantothenate + L-Cysteine <=> CMP + Diphosphate + (R)-4'-Phosphopantothenoyl-L-cysteine (R04231, EC 6.3.2.5). Catalysed by phosphopantothenoylcysteine decarboxylase / phosphopantothenate---cysteine ligase: coaBC (LL667_07420).
Step 3: (R)-4'-Phosphopantothenoyl-L-cysteine => Pantetheine 4'-phosphate. (R)-4'-Phosphopantothenoyl-L-cysteine <=> Pantetheine 4'-phosphate + CO2 (R03269, EC 4.1.1.36). Catalysed by phosphopantothenoylcysteine decarboxylase / phosphopantothenate---cysteine ligase: coaBC.
Step 4: Pantetheine 4'-phosphate => Dephospho-CoA. ATP + Pantetheine 4'-phosphate <=> Diphosphate + Dephospho-CoA (R03035, EC 2.7.7.3). Catalysed by pantetheine-phosphate adenylyltransferase: coaD (LL667_04370).
Step 5: Dephospho-CoA => CoA. ATP + Dephospho-CoA <=> ADP + CoA (R00130, EC 2.7.1.24). Catalysed by dephospho-CoA kinase: coaE (LL667_04590).

Adenine ribonucleotide biosynthesis, IMP => ADP,ATP (module M00049, complete in this genome)
Step 1: IMP => N6-(1,2-Dicarboxyethyl)-AMP. GTP + IMP + L-Aspartate <=> GDP + Orthophosphate + N6-(1,2-Dicarboxyethyl)-AMP (R01135, EC 6.3.4.4). Catalysed by adenylosuccinate synthase: LL667_10755.
Step 2: N6-(1,2-Dicarboxyethyl)-AMP => AMP. N6-(1,2-Dicarboxyethyl)-AMP <=> Fumarate + AMP (R01083, EC 4.3.2.2). Catalysed by adenylosuccinate lyase: purB (LL667_10920).
Step 3: AMP => ADP. ATP + AMP <=> 2 ADP (R00127, EC 2.7.4.3). Catalysed by adenylate kinase: LL667_10745.
Step 4: ADP => ATP. ATP + NDP <=> ADP + Nucleoside triphosphate (R00331, EC 2.7.4.6). Catalysed by nucleoside-diphosphate kinase: LL667_01040.

C1-unit interconversion, prokaryotes (module M00140, complete in this genome)
Step 1: Tetrahydrofolate => 5,10-Methylenetetrahydrofolate. 5,10-Methylenetetrahydrofolate + Glycine + H2O <=> Tetrahydrofolate + L-Serine (R00945, EC 2.1.2.1). Catalysed by glycine hydroxymethyltransferase: LL667_08880.
Step 2: 5,10-Methylenetetrahydrofolate <=> 5,10-Methenyltetrahydrofolate. 5,10-Methylenetetrahydrofolate + NADP+ <=> 5,10-Methenyltetrahydrofolate + NADPH (R01220, EC 1.5.1.5). Catalysed by methylenetetrahydrofolate dehydrogenase (NADP+) / methenyltetrahydrofolate cyclohydrolase: LL667_07670.
Step 3: 5,10-Methenyltetrahydrofolate <=> 10-Formyltetrahydrofolate. 5,10-Methenyltetrahydrofolate + H2O <=> 10-Formyltetrahydrofolate + H+ (R01655, EC 3.5.4.9). Catalysed by methylenetetrahydrofolate dehydrogenase (NADP+) / methenyltetrahydrofolate cyclohydrolase: LL667_07670.
Step 4: 10-Formyltetrahydrofolate => Tetrahydrofolate. Tetrahydrofolate + Formate + ATP <=> ADP + Orthophosphate + 10-Formyltetrahydrofolate (R00943, EC 6.3.4.3). Catalysed by formate--tetrahydrofolate ligase: LL667_09760.

Lipoic acid biosynthesis, plants and bacteria, octanoyl-ACP => dihydrolipoyl-E2/H (module M00881, complete in this genome)
Step 1: Octanoyl-[acp] => [Lipoyl-carrier protein E2]-N6-octanoyl-L-lysine. Octanoyl-[acp] + Lipoyl-carrier protein E2 <=> [Lipoyl-carrier protein E2]-N6-octanoyl-L-lysine + Acyl-carrier protein (R12427, EC 2.3.1.181). Catalysed by lipoyl(octanoyl) transferase: lipB (LL667_01660).
Step 2: [Lipoyl-carrier protein E2]-N6-octanoyl-L-lysine => Enzyme N6-(dihydrolipoyl)lysine. [Lipoyl-carrier protein E2]-N6-octanoyl-L-lysine + [Fe-S] cluster scaffold protein carrying a [4Fe-4S]2+ cluster + 2 S-Adenosyl-L-methionine + 2 Reduced [2Fe-2S] ferredoxin + 8 H+ <=> Enzyme N6-(dihydrolipoyl)lysine + [Fe-S] cluster scaffold protein + 2 Hydrogen sulfide + 4 Fe2+ + 2 L-Methionine + 2 5'-Deoxyadenosine + 2 Oxidized [2Fe-2S] ferredoxin (R12423, EC 2.8.1.8). Catalysed by lipoyl synthase: lipA (LL667_09580).
Step 3: From the substrate of step 1: Octanoyl-[acp] => [Glycine cleavage system H]-N6-octanoyl-L-lysine. Octanoyl-[acp] + Glycine cleavage system H <=> [Glycine cleavage system H]-N6-octanoyl-L-lysine + Acyl-carrier protein (R12428, EC 2.3.1.181). Catalysed by lipoyl(octanoyl) transferase: lipB.
Step 4: [Glycine cleavage system H]-N6-octanoyl-L-lysine => Dihydrolipoylprotein. [Glycine cleavage system H]-N6-octanoyl-L-lysine + [Fe-S] cluster scaffold protein carrying a [4Fe-4S]2+ cluster + 2 S-Adenosyl-L-methionine + 2 Reduced [2Fe-2S] ferredoxin + 8 H+ <=> Dihydrolipoylprotein + [Fe-S] cluster scaffold protein + 2 Hydrogen sulfide + 4 Fe2+ + 2 L-Methionine + 2 5'-Deoxyadenosine + 2 Oxidized [2Fe-2S] ferredoxin (R12424, EC 2.8.1.8). Catalysed by lipoyl synthase: lipA.

Riboflavin biosynthesis, plants and bacteria, GTP => riboflavin/FMN/FAD (module M00125, partly present)
Step 1: GTP => 2,5-Diamino-6-(5-phospho-D-ribosylamino)pyrimidin-4(3H)-one. GTP + 4 H2O <=> Formate + 2,5-Diamino-6-(5-phospho-D-ribosylamino)pyrimidin-4(3H)-one + 2 Orthophosphate (R00425, EC 3.5.4.25). Catalysed by GTP cyclohydrolase II: ribA (LL667_08100); 3,4-dihydroxy 2-butanone 4-phosphate synthase / GTP cyclohydrolase II: ribB (LL667_08685).
Step 2: 2,5-Diamino-6-(5-phospho-D-ribosylamino)pyrimidin-4(3H)-one => 5-Amino-6-(5'-phosphoribosylamino)uracil. 2,5-Diamino-6-(5-phospho-D-ribosylamino)pyrimidin-4(3H)-one + H2O <=> 5-Amino-6-(5'-phosphoribosylamino)uracil + Ammonia (R03459, EC 3.5.4.26). Catalysed by diaminohydroxyphosphoribosylaminopyrimidine deaminase / 5-amino-6-(5-phosphoribosylamino)uracil reductase: ribD (LL667_02795).
Step 3: 5-Amino-6-(5'-phosphoribosylamino)uracil => 5-Amino-6-(5'-phospho-D-ribitylamino)uracil. 5-Amino-6-(5'-phospho-D-ribitylamino)uracil + NADP+ <=> 5-Amino-6-(5'-phosphoribosylamino)uracil + NADPH + H+ (R03458, EC 1.1.1.193). Catalysed by diaminohydroxyphosphoribosylaminopyrimidine deaminase / 5-amino-6-(5-phosphoribosylamino)uracil reductase: ribD.
Step 4: 5-Amino-6-(5'-phospho-D-ribitylamino)uracil => 5-Amino-6-(1-D-ribitylamino)uracil. Reaction R07280. No gene is listed for this step.
Step 5: New starting compound: D-Ribulose 5-phosphate => L-3,4-Dihydroxybutan-2-one 4-phosphate. D-Ribulose 5-phosphate <=> L-3,4-Dihydroxybutan-2-one 4-phosphate + Formate (R07281, EC 4.1.99.12). Catalysed by 3,4-dihydroxy 2-butanone 4-phosphate synthase / GTP cyclohydrolase II: ribB.
Step 6: 5-Amino-6-(1-D-ribitylamino)uracil + L-3,4-Dihydroxybutan-2-one 4-phosphate => 6,7-Dimethyl-8-(D-ribityl)lumazine. 5-Amino-6-(1-D-ribitylamino)uracil + L-3,4-Dihydroxybutan-2-one 4-phosphate <=> 6,7-Dimethyl-8-(D-ribityl)lumazine + 2 H2O + Orthophosphate (R04457, EC 2.5.1.78). Catalysed by 6,7-dimethyl-8-ribityllumazine synthase: ribH (LL667_06110).
Step 7: 6,7-Dimethyl-8-(D-ribityl)lumazine => Riboflavin. 2 6,7-Dimethyl-8-(D-ribityl)lumazine <=> Riboflavin + 5-Amino-6-(1-D-ribitylamino)uracil (R00066, EC 2.5.1.9). Catalysed by riboflavin synthase: LL667_04230.
Step 8: Riboflavin => FMN. ATP + Riboflavin <=> ADP + FMN (R00549, EC 2.7.1.26). Catalysed by riboflavin kinase / FMN adenylyltransferase: LL667_00685.
Step 9: FMN => FAD. ATP + FMN <=> Diphosphate + FAD (R00161, EC 2.7.7.2). Catalysed by riboflavin kinase / FMN adenylyltransferase: LL667_00685.

Menaquinone biosynthesis, chorismate (+ polyprenyl-PP) => menaquinol (module M00116, partly present)
Step 1: Chorismate <=> Isochorismate. Reaction R01717. No gene is listed for this step.
Step 2: Isochorismate => 2-Succinyl-5-enolpyruvyl-6-hydroxy-3-cyclohexene-1-carboxylate. Isochorismate + 2-Oxoglutarate <=> 2-Succinyl-5-enolpyruvyl-6-hydroxy-3-cyclohexene-1-carboxylate + CO2 (R08165, EC 2.2.1.9). Catalysed by 2-succinyl-5-enolpyruvyl-6-hydroxy-3-cyclohexene-1-carboxylate synthase: menD (LL667_06380).
Step 3: 2-Succinyl-5-enolpyruvyl-6-hydroxy-3-cyclohexene-1-carboxylate => (1R,6R)-6-Hydroxy-2-succinylcyclohexa-2,4-diene-1-carboxylate. Reaction R08166. No gene is listed for this step.
Step 4: (1R,6R)-6-Hydroxy-2-succinylcyclohexa-2,4-diene-1-carboxylate => 2-Succinylbenzoate. 2-Succinylbenzoate + H2O <=> (1R,6R)-6-Hydroxy-2-succinylcyclohexa-2,4-diene-1-carboxylate (R04031, EC 4.2.1.113). Catalysed by o-succinylbenzoate synthase: menC (LL667_09270).
Step 5: 2-Succinylbenzoate => 2-Succinylbenzoyl-CoA. ATP + 2-Succinylbenzoate + CoA <=> AMP + Diphosphate + 2-Succinylbenzoyl-CoA (R04030, EC 6.2.1.26). Catalysed by o-succinylbenzoate---CoA ligase: LL667_08195.
Step 6: 2-Succinylbenzoyl-CoA => 1,4-Dihydroxy-2-naphthoyl-CoA. 2-Succinylbenzoyl-CoA <=> 1,4-Dihydroxy-2-naphthoyl-CoA + H2O (R07263, EC 4.1.3.36). Catalysed by naphthoate synthase: LL667_01375.
Step 7: 1,4-Dihydroxy-2-naphthoyl-CoA => 1,4-Dihydroxy-2-naphthoate. 1,4-Dihydroxy-2-naphthoyl-CoA + H2O <=> 1,4-Dihydroxy-2-naphthoate + CoA (R07262, EC 3.1.2.28). Catalysed by 1,4-dihydroxy-2-naphthoyl-CoA hydrolase: LL667_03535.
Step 8: 1,4-Dihydroxy-2-naphthoate + all-trans-Polyprenyl diphosphate => Demethylmenaquinol. all-trans-Polyprenyl diphosphate + 1,4-Dihydroxy-2-naphthoate <=> Demethylmenaquinol + Diphosphate + CO2 (R10757, EC 2.5.1.74). Catalysed by 1,4-dihydroxy-2-naphthoate polyprenyltransferase: menA (LL667_01370).
Step 9: Demethylmenaquinol => Menaquinol. Demethylmenaquinol + S-Adenosyl-L-methionine <=> Menaquinol + S-Adenosyl-L-homocysteine (R09736, EC 2.1.1.163). Catalysed by demethylmenaquinone methyltransferase / 2-methoxy-6-polyprenyl-1,4-benzoquinol methylase: ubiE (LL667_10090).

Pimeloyl-ACP biosynthesis, BioC-BioH pathway, malonyl-ACP => pimeloyl-ACP (module M00572, partly present)
Step 1: Malonyl-[acyl-carrier protein] => Malonyl-[acp] methyl ester. Reaction R09543. No gene is listed for this step.
Step 2: Malonyl-[acp] methyl ester => 3-Ketoglutaryl-[acp] methyl ester. Malonyl-[acp] methyl ester + Malonyl-[acyl-carrier protein] <=> 3-Ketoglutaryl-[acp] methyl ester + CO2 + Acyl-carrier protein (R10115, EC 2.3.1.179). Catalysed by 3-oxoacyl-[acyl-carrier-protein] synthase II: fabF (LL667_08300).
Step 3: 3-Ketoglutaryl-[acp] methyl ester => 3-Hydroxyglutaryl-[acp] methyl ester. 3-Ketoglutaryl-[acp] methyl ester + NADPH + H+ <=> 3-Hydroxyglutaryl-[acp] methyl ester + NADP+ (R10116, EC 1.1.1.100). Catalysed by 3-oxoacyl-[acyl-carrier protein] reductase: fabG (LL667_06920).
Step 4: 3-Hydroxyglutaryl-[acp] methyl ester => Enoylglutaryl-[acp] methyl ester. Reaction R10117. No gene is listed for this step.
Step 5: Enoylglutaryl-[acp] methyl ester => Glutaryl-[acp] methyl ester. Enoylglutaryl-[acp] methyl ester + NADPH + H+ <=> Glutaryl-[acp] methyl ester + NADP+ (R10118, EC 1.3.1.10). Catalysed by enoyl-[acyl-carrier protein] reductase I: LL667_06070.
Step 6: Glutaryl-[acp] methyl ester => 3-Ketopimeloyl-[acp] methyl ester. Glutaryl-[acp] methyl ester + Malonyl-[acyl-carrier protein] <=> 3-Ketopimeloyl-[acp] methyl ester + CO2 + Acyl-carrier protein (R10119, EC 2.3.1.179). Catalysed by 3-oxoacyl-[acyl-carrier-protein] synthase II: fabF.
Step 7: 3-Ketopimeloyl-[acp] methyl ester => 3-Hydroxypimeloyl-[acp] methyl ester. 3-Ketopimeloyl-[acp] methyl ester + NADPH + H+ <=> 3-Hydroxypimeloyl-[acp] methyl ester + NADP+ (R10120, EC 1.1.1.100). Catalysed by 3-oxoacyl-[acyl-carrier protein] reductase: fabG.
Step 8: 3-Hydroxypimeloyl-[acp] methyl ester => Enoylpimeloyl-[acp] methyl ester. Reaction R10121. No gene is listed for this step.
Step 9: Enoylpimeloyl-[acp] methyl ester => Pimeloyl-[acyl-carrier protein] methyl ester. Enoylpimeloyl-[acp] methyl ester + NADPH + H+ <=> Pimeloyl-[acyl-carrier protein] methyl ester + NADP+ (R10122, EC 1.3.1.10). Catalysed by enoyl-[acyl-carrier protein] reductase I: LL667_06070.
Step 10: Pimeloyl-[acyl-carrier protein] methyl ester => Pimeloyl-[acyl-carrier protein]. Reaction R09725. No gene is listed for this step.

Pantothenate biosynthesis, valine/L-aspartate => pantothenate (module M00119, partly present)
Step 1: L-Valine <=> 3-Methyl-2-oxobutanoic acid. L-Valine + 2-Oxoglutarate <=> 3-Methyl-2-oxobutanoic acid + L-Glutamate (R01214, EC 2.6.1.42). Catalysed by branched-chain amino acid aminotransferase: LL667_01005.
Step 2: 3-Methyl-2-oxobutanoic acid => 2-Dehydropantoate. 5,10-Methylenetetrahydrofolate + 3-Methyl-2-oxobutanoic acid + H2O <=> Tetrahydrofolate + 2-Dehydropantoate (R01226, EC 2.1.2.11). Catalysed by 3-methyl-2-oxobutanoate hydroxymethyltransferase: panB (LL667_07770).
Step 3: 2-Dehydropantoate => (R)-Pantoate. Reaction R02472. No gene is listed for this step.
Step 4: New starting compound: L-Aspartate => beta-Alanine. L-Aspartate <=> beta-Alanine + CO2 (R00489, EC 4.1.1.11). Catalysed by aspartate 1-decarboxylase: LL667_03095.
Step 5: (R)-Pantoate + beta-Alanine => Pantothenate. ATP + (R)-Pantoate + beta-Alanine <=> AMP + Diphosphate + Pantothenate (R02473, EC 6.3.2.1). Catalysed by pantoate--beta-alanine ligase: panC (LL667_09880).

Further reactions
- Thiamin monophosphate => Thiamin diphosphate. ATP + Thiamin monophosphate <=> ADP + Thiamin diphosphate (R00617, EC 2.7.4.16). Catalysed by thiamine-monophosphate kinase: thiL (LL667_06275).
- 2-Methoxy-6-all-trans-polyprenyl-1,4-benzoquinol => 5-Methoxy-2-methyl-3-(all-trans-polyprenyl)benzene-1,4-diol. S-Adenosyl-L-methionine + 2-Methoxy-6-all-trans-polyprenyl-1,4-benzoquinol <=> S-Adenosyl-L-homocysteine + 5-Methoxy-2-methyl-3-(all-trans-polyprenyl)benzene-1,4-diol (R09737, EC 2.1.1.201). Catalysed by demethylmenaquinone methyltransferase / 2-methoxy-6-polyprenyl-1,4-benzoquinol methylase: ubiE.
- Cob(II)yrinate a,c diamide => Adenosyl cobyrinate a,c diamide. 2 ATP + 2 Cob(II)yrinate a,c diamide + [Reduced NADPH---hemoprotein reductase] <=> 2 Triphosphate + 2 Adenosyl cobyrinate a,c diamide + [Oxidized NADPH---hemoprotein reductase] (R12184, EC 2.5.1.17). Catalysed by cob(I)alamin adenosyltransferase: LL667_08450.
- Coproporphyrin III => Fe-coproporphyrin III. Fe-coproporphyrin III + 2 H+ <=> Coproporphyrin III + Fe2+ (R11329, EC 4.99.1.9). Catalysed by protoporphyrin/coproporphyrin ferrochelatase: hemH.
- D-Fructose 6-phosphate => D-Mannose 6-phosphate. D-Mannose 6-phosphate <=> D-Fructose 6-phosphate (R00772, EC 5.3.1.8). Catalysed by mannose-6-phosphate isomerase: LL667_04155, LL667_09080.
- UDP-glucose => UDP-glucuronate. UDP-glucose + H2O + 2 NAD+ <=> UDP-glucuronate + 2 NADH + 2 H+ (R00286, EC 1.1.1.22). Catalysed by UDPglucose 6-dehydrogenase: LL667_05705, LL667_08930.
- 2-Oxo-3-hydroxy-4-phosphobutanoate <=> O-Phospho-4-hydroxy-L-threonine. O-Phospho-4-hydroxy-L-threonine + 2-Oxoglutarate <=> 2-Oxo-3-hydroxy-4-phosphobutanoate + L-Glutamate (R05085, EC 2.6.1.52). Catalysed by phosphoserine aminotransferase: serC (LL667_12110).
- 3-Amino-2-oxopropyl phosphate => Pyridoxine phosphate. 3-Amino-2-oxopropyl phosphate + 1-Deoxy-D-xylulose 5-phosphate <=> Pyridoxine phosphate + Orthophosphate + 2 H2O (R05838, EC 2.6.99.2). Catalysed by pyridoxine 5-phosphate synthase: LL667_09320.
- Pyridoxine phosphate => Pyridoxal phosphate. Pyridoxine phosphate + Oxygen <=> Hydrogen peroxide + Pyridoxal phosphate (R00278, EC 1.4.3.5). Catalysed by pyridoxamine 5'-phosphate oxidase: pdxH (LL667_03105).
- Thiamin monophosphate => Thiamine. Thiamin monophosphate + H2O <=> Thiamine + Orthophosphate (R02135, EC 3.1.3.1). Catalysed by alkaline phosphatase: LL667_03900.
- Thiamine => Thiamin diphosphate. ATP + Thiamine <=> AMP + Thiamin diphosphate (R00619, EC 2.7.6.2). Catalysed by thiamine pyrophosphokinase: LL667_08455.
- L-Glutamine => Carbamoyl phosphate. 2 ATP + L-Glutamine + HCO3- + H2O <=> 2 ADP + Orthophosphate + L-Glutamate + Carbamoyl phosphate (R00575, EC 6.3.5.5). Catalysed by carbamoyl-phosphate synthase large subunit: carB (LL667_11990); carbamoyl-phosphate synthase small subunit: carA (LL667_11985).
- Carbamoyl phosphate => N-Carbamoyl-L-aspartate. Carbamoyl phosphate + L-Aspartate <=> Orthophosphate + N-Carbamoyl-L-aspartate (R01397, EC 2.1.3.2). Catalysed by aspartate carbamoyltransferase catalytic subunit: LL667_11980.
- N-Carbamoyl-L-aspartate => (S)-Dihydroorotate. (S)-Dihydroorotate + H2O <=> N-Carbamoyl-L-aspartate (R01993, EC 3.5.2.3). Catalysed by dihydroorotase: LL667_08145.
- (S)-Dihydroorotate => Orotate. (S)-Dihydroorotate + Quinone <=> Orotate + Hydroquinone (R01868, EC 1.3.5.2). Catalysed by dihydroorotate dehydrogenase: LL667_07275.
- Orotate + 5-Phospho-alpha-D-ribose 1-diphosphate => Orotidine 5'-phosphate. Orotidine 5'-phosphate + Diphosphate <=> Orotate + 5-Phospho-alpha-D-ribose 1-diphosphate (R01870, EC 2.4.2.10). Catalysed by uridine monophosphate synthetase: pyrF (LL667_02990).
- Orotidine 5'-phosphate => UMP. Orotidine 5'-phosphate <=> UMP + CO2 (R00965, EC 4.1.1.23). Catalysed by uridine monophosphate synthetase: pyrF.
- 3-Aminopropanal => beta-Alanine. 3-Aminopropanal + NAD+ + H2O <=> beta-Alanine + NADH + H+ (R00904, EC 1.2.1.3). Catalysed by aldehyde dehydrogenase (NAD+): LL667_10910.
- Chorismate => 4-Amino-4-deoxychorismate. Chorismate + L-Glutamine <=> 4-Amino-4-deoxychorismate + L-Glutamate (R01716, EC 2.6.1.85). Catalysed by para-aminobenzoate synthetase component I: LL667_06395.
- 4-Amino-4-deoxychorismate => 4-Aminobenzoate. 4-Amino-4-deoxychorismate <=> 4-Aminobenzoate + Pyruvate (R05553, EC 4.1.3.38). Catalysed by 4-amino-4-deoxychorismate lyase: LL667_06390.
- GTP => 7,8-Dihydroneopterin 3'-triphosphate. GTP + H2O <=> 7,8-Dihydroneopterin 3'-triphosphate + Formate (R00424, EC 3.5.4.16). Catalysed by GTP cyclohydrolase IA: folE.
- 7,8-Dihydroneopterin 3'-triphosphate => 6-Pyruvoyltetrahydropterin. 7,8-Dihydroneopterin 3'-triphosphate <=> 6-Pyruvoyltetrahydropterin + Triphosphate (R04286, EC 4.2.3.12). Catalysed by 6-pyruvoyltetrahydropterin/6-carboxytetrahydropterin synthase: LL667_03275.
- NAD+ => NADP+. ATP + NAD+ <=> ADP + NADP+ (R00104, EC 2.7.1.23). Catalysed by NAD+ kinase: LL667_06455.
- Dihydrofolate <=> Folate. Dihydrofolate + NAD+ <=> Folate + NADH + H+ (R02235, EC 1.5.1.3). Catalysed by dihydrofolate reductase: LL667_04350.
- Folate => Tetrahydrofolate. Tetrahydrofolate + 2 NAD+ <=> Folate + 2 NADH + 2 H+ (R00937, EC 1.5.1.3). Catalysed by dihydrofolate reductase: LL667_04350.
- Tetrahydrofolate <=> THF-L-glutamate. ATP + Tetrahydrofolate + L-Glutamate <=> ADP + Orthophosphate + THF-L-glutamate (R00942, EC 6.3.2.17). Catalysed by dihydrofolate synthase / folylpolyglutamate synthase: LL667_07205.
- Folate => Tetrahydrofolate. Tetrahydrofolate + 2 NADP+ <=> Folate + 2 NADPH + 2 H+ (R00940, EC 1.5.1.3). Catalysed by dihydrofolate reductase: LL667_04350.
- Dihydrofolate <=> Folate. Dihydrofolate + NADP+ <=> Folate + NADPH + H+ (R02236, EC 1.5.1.3). Catalysed by dihydrofolate reductase: LL667_04350.
- UDP-glucuronate <=> UDP-D-galacturonate (R01385, EC 5.1.3.6). Catalysed by UDP-glucuronate 4-epimerase: LL667_06510.
- Enzyme N6-(dihydrolipoyl)lysine <=> Enzyme N6-(lipoyl)lysine. Enzyme N6-(dihydrolipoyl)lysine + NAD+ <=> Enzyme N6-(lipoyl)lysine + NADH + H+ (R07618, EC 1.8.1.4). Catalysed by dihydrolipoyl dehydrogenase: lpdA (LL667_02215), lpdA (LL667_12075).
- L-Methionine => S-Adenosyl-L-methionine. Orthophosphate + Diphosphate + S-Adenosyl-L-methionine <=> ATP + L-Methionine + H2O (R00177, EC 2.5.1.6). Catalysed by S-adenosylmethionine synthetase: metK (LL667_07890).
- Nicotinamide => Nicotinate. Nicotinamide + H2O <=> Nicotinate + Ammonia (R01268, EC 3.5.1.19). Catalysed by nicotinamidase/pyrazinamidase: pncA (LL667_01270).
- Nicotinate => Nicotinate D-ribonucleotide. Nicotinate D-ribonucleotide + Diphosphate + ADP + Orthophosphate <=> Nicotinate + 5-Phospho-alpha-D-ribose 1-diphosphate + ATP + H2O + H+ (R01724, EC 6.3.4.21). Catalysed by nicotinate phosphoribosyltransferase: pncB (LL667_05120).
- Cob(I)alamin => Cobamide coenzyme. ATP + Cob(I)alamin <=> Triphosphate + Cobamide coenzyme (R01492, EC 2.5.1.17). Catalysed by cob(I)alamin adenosyltransferase: LL667_08450.
- 3-(4-Hydroxyphenyl)pyruvate => Homogentisate. 3-(4-Hydroxyphenyl)pyruvate + Oxygen <=> Homogentisate + CO2 (R02521, EC 1.13.11.27). Catalysed by 4-hydroxyphenylpyruvate dioxygenase: hppD (LL667_09675).
- L-Cysteine => [Enzyme]-S-sulfanylcysteine. [Enzyme]-cysteine + L-Cysteine <=> [Enzyme]-S-sulfanylcysteine + L-Alanine (R07460, EC 2.8.1.7). Catalysed by cysteine desulfurase: LL667_10830.
- Octanoic acid => [Lipoyl-carrier protein E2]-N6-octanoyl-L-lysine. ATP + Octanoic acid + Lipoyl-carrier protein E2 <=> [Lipoyl-carrier protein E2]-N6-octanoyl-L-lysine + AMP + Diphosphate (R12429, EC 6.3.1.20). Catalysed by lipoate---protein ligase: LL667_09030.
- 7,8-Dihydrobiopterin => Tetrahydrobiopterin. Tetrahydrobiopterin + NADP+ <=> 7,8-Dihydrobiopterin + NADPH + H+ (R11765, EC 1.5.1.3). Catalysed by dihydrofolate reductase: LL667_04350.
- THF-polyglutamate <=> THF-polyglutamate. ATP + THF-polyglutamate(n) + L-Glutamate <=> ADP + Orthophosphate + THF-polyglutamate(n+1) (R04241, EC 6.3.2.17). Catalysed by dihydrofolate synthase / folylpolyglutamate synthase: LL667_07205.

Modules complete in this genome
- Tetrahydrofolate biosynthesis, GTP => THF (M00126)
- Adenine ribonucleotide biosynthesis, IMP => ADP,ATP (M00049)
- Pyrimidine ribonucleotide biosynthesis, UMP => UDP/UTP,CDP/CTP (M00052)
- C1-unit interconversion, prokaryotes (M00140)
- NAD biosynthesis, aspartate => quinolinate => NAD (M00115)
- Coenzyme A biosynthesis, pantothenate => CoA (M00120)
- Heme biosynthesis, plants and bacteria, glutamate => heme (M00121)
- Lipoic acid biosynthesis, plants and bacteria, octanoyl-ACP => dihydrolipoyl-E2/H (M00881)
